Valine, leucine and isoleucine degradation - Shigella dysenteriae Sd197
KEGG pathway sdy00280
Organism: Shigella dysenteriae Sd197 (Prokaryotes > Bacteria > Enterobacteria > Shigella)
Projected from a reference pathway through KEGG orthologs, so not all of it need apply to this organism.
Class: Metabolism > Amino acid metabolism

[Reactions]
  L-Leucine <=> 4-Methyl-2-oxopentanoate. L-Leucine + 2-Oxoglutarate <=> 4-Methyl-2-oxopentanoate + L-Glutamate (R01090, EC 2.6.1.42). Catalysed by branched-chain amino acid aminotransferase: ilvE (SDY_3978).
  Enzyme N6-(dihydrolipoyl)lysine => Enzyme N6-(lipoyl)lysine. Enzyme N6-(dihydrolipoyl)lysine + NAD+ <=> Enzyme N6-(lipoyl)lysine + NADH + H+ (R07618, EC 1.8.1.4). Catalysed by dihydrolipoyl dehydrogenase: lpdA (SDY_0146).
  2-Methylbut-2-enoyl-CoA => (2S,3S)-3-Hydroxy-2-methylbutanoyl-CoA. (2S,3S)-3-Hydroxy-2-methylbutanoyl-CoA <=> 2-Methylbut-2-enoyl-CoA + H2O (R04204, EC 4.2.1.17). Catalysed by 3-hydroxyacyl-CoA dehydrogenase / enoyl-CoA hydratase / 3-hydroxybutyryl-CoA epimerase: SDY_2542; 3-hydroxyacyl-CoA dehydrogenase / enoyl-CoA hydratase / 3-hydroxybutyryl-CoA epimerase / enoyl-CoA isomerase: fadB (SDY_3899).
  (2S,3S)-3-Hydroxy-2-methylbutanoyl-CoA <=> 2-Methylacetoacetyl-CoA. (2S,3S)-3-Hydroxy-2-methylbutanoyl-CoA + NAD+ <=> 2-Methylacetoacetyl-CoA + NADH + H+ (R04203, EC 1.1.1.35). Catalysed by 3-hydroxyacyl-CoA dehydrogenase / enoyl-CoA hydratase / 3-hydroxybutyryl-CoA epimerase: SDY_2542; 3-hydroxyacyl-CoA dehydrogenase / enoyl-CoA hydratase / 3-hydroxybutyryl-CoA epimerase / enoyl-CoA isomerase: fadB.
  2-Methylacetoacetyl-CoA => Propanoyl-CoA + Acetyl-CoA. Propanoyl-CoA + Acetyl-CoA <=> CoA + 2-Methylacetoacetyl-CoA (R00927, EC 2.3.1.16). Catalysed by acetyl-CoA acyltransferase: SDY_2543, fadA (SDY_3900).
  Acetyl-CoA <=> Acetoacetyl-CoA. 2 Acetyl-CoA <=> CoA + Acetoacetyl-CoA (R00238, EC 2.3.1.16). Catalysed by acetyl-CoA acyltransferase: SDY_2543, fadA.
  2-Methylprop-2-enoyl-CoA => (S)-3-Hydroxyisobutyryl-CoA. 2-Methylprop-2-enoyl-CoA + H2O <=> (S)-3-Hydroxyisobutyryl-CoA (R04224, EC 4.2.1.17). Catalysed by 3-hydroxyacyl-CoA dehydrogenase / enoyl-CoA hydratase / 3-hydroxybutyryl-CoA epimerase: SDY_2542; 3-hydroxyacyl-CoA dehydrogenase / enoyl-CoA hydratase / 3-hydroxybutyryl-CoA epimerase / enoyl-CoA isomerase: fadB.
  3-Methylcrotonyl-CoA <=> 3-Hydroxyisovaleryl-CoA. 3-Hydroxyisovaleryl-CoA <=> 3-Methylcrotonyl-CoA + H2O (R04137, EC 4.2.1.17). Catalysed by 3-hydroxyacyl-CoA dehydrogenase / enoyl-CoA hydratase / 3-hydroxybutyryl-CoA epimerase: SDY_2542; 3-hydroxyacyl-CoA dehydrogenase / enoyl-CoA hydratase / 3-hydroxybutyryl-CoA epimerase / enoyl-CoA isomerase: fadB.
  L-Valine <=> 3-Methyl-2-oxobutanoic acid. L-Valine + 2-Oxoglutarate <=> 3-Methyl-2-oxobutanoic acid + L-Glutamate (R01214, EC 2.6.1.42). Catalysed by branched-chain amino acid aminotransferase: ilvE.
  L-Isoleucine <=> (S)-3-Methyl-2-oxopentanoic acid. L-Isoleucine + 2-Oxoglutarate <=> (S)-3-Methyl-2-oxopentanoic acid + L-Glutamate (R02199, EC 2.6.1.42). Catalysed by branched-chain amino acid aminotransferase: ilvE.
